Folate metabolism in Kluyvera ascorbata ATCC 33433
Subsystem of AGORA 1.03 Kluyvera ascorbata ATCC 33433, a genome-scale metabolic model of Kluyvera ascorbata ATCC 33433. It holds 26 reactions and 22 genes.

1. 4-amino-4-deoxychorismate synthase (ADCS), EC 2.6.1.85
   chorismate + L-glutamine => 4-amino-4-deoxychorismate + L-glutamate(1-)  (cytosol)
   Genes: g.241367.CDS.2870 or g.241367.CDS.1655 or g.241367.CDS.843

2. 4-aminobenzoate synthase (ADCL), EC 4.1.3.38
   4-amino-4-deoxychorismate => 4-Aminobenzoate + proton + pyruvate  (cytosol)
   Genes: g.241367.CDS.2188

3. dihydropteroate synthase (DHPS)
   2-Amino-4-hydroxy-6-hydroxymethyl-7,8-dihydropteridine + 4-Aminobenzoate => Dihydropteroate + Water  (cytosol)
   Genes: g.241367.CDS.836 or g.241367.CDS.564

4. dihydrofolate synthase (DHFS), EC 6.3.2.12, 6.3.2.17
   ATP + Dihydropteroate + L-glutamate(1-) => ADP + 7,8-Dihydrofolate + proton + hydrogenphosphate  (cytosol)
   Genes: g.241367.CDS.1095 and g.241367.CDS.1095

5. dihydrofolate reductase (DHFOR2)
   7,8-Dihydrofolate + Nicotinamide adenine dinucleotide phosphate <=> Folate + Nicotinamide adenine dinucleotide phosphate - reduced  (cytosol)
   Genes: g.241367.CDS.3785 or g.241367.CDS.3261

6. Dihydrofolate Reductase (DHFR), EC 1.5.1.3
   7,8-Dihydrofolate + proton + Nicotinamide adenine dinucleotide phosphate - reduced <=> Nicotinamide adenine dinucleotide phosphate + 5,6,7,8-Tetrahydrofolate  (cytosol)
   Genes: g.241367.CDS.3785 or g.241367.CDS.3261

7. TetrahydrofolateL-glutamate gamma-ligase (ADP-forming) (FPGS_tm), EC 6.3.2.17
   ATP + L-glutamate(1-) + 5,6,7,8-Tetrahydrofolate => ADP + proton + hydrogenphosphate + Tetrahydrofolyl-[Glu](2)  (cytosol)
   Genes: g.241367.CDS.1095 and g.241367.CDS.1095

8. Glutamate formiminotransferase (EC 2.1.2.5) @ Glutamate formyltransferase (GLUFORT)
   5-Formiminotetrahydrofolate + L-glutamate(1-) <=> N-Formimidoyl-L-glutamate + proton + 5,6,7,8-Tetrahydrofolate  (cytosol)
   Genes: g.241367.CDS.2725

9. Glycine Cleavage System (GLYCL), EC 1.4.4.2, 1.8.1.4, 2.1.2.10
   Glycine + Nicotinamide adenine dinucleotide + 5,6,7,8-Tetrahydrofolate => carbon dioxide + 5,10-Methylenetetrahydrofolate + Nicotinamide adenine dinucleotide - reduced + Ammonium  (cytosol)
   Genes: g.241367.CDS.993

10. methylenetetrahydrofolate reductase NADPH2 (METFR)
   5-Methyltetrahydrofolate + Nicotinamide adenine dinucleotide phosphate <=> 2 proton + 5,10-Methylenetetrahydrofolate + Nicotinamide adenine dinucleotide phosphate - reduced  (cytosol)
   Genes: g.241367.CDS.605

11. Methylenetetrahydrofolate Dehydrogenase (NADP) (MTHFD), EC 1.5.1.5
   5,10-Methylenetetrahydrofolate + Nicotinamide adenine dinucleotide phosphate <=> 5,10-Methenyltetrahydrofolate + Nicotinamide adenine dinucleotide phosphate - reduced  (cytosol)
   Genes: g.241367.CDS.858 and g.241367.CDS.858

12. aminomethyltransferase (FOMETR)
   5-formyltetrahydrofolate(2-) + proton <=> Water + 5,10-Methenyltetrahydrofolate  (cytosol)
   Genes: g.241367.CDS.993

13. Methenyltetrahydrofolate Cyclohydrolase (MTHFC), EC 1.5.1.15, 3.5.4.9
   Water + 5,10-Methenyltetrahydrofolate <=> 10-Formyltetrahydrofolate + proton  (cytosol)
   Genes: g.241367.CDS.858 and g.241367.CDS.858

14. Folylpolyglutamate Synthetase (10Fthf) (FPGS7)
   10-Formyltetrahydrofolate + ATP + 4 L-glutamate(1-) => 10-formyltetrahydrofolate-[Glu](5) + ADP + 3 Water + proton + hydrogenphosphate  (cytosol)
   Genes: g.241367.CDS.1095 and g.241367.CDS.1095

15. formyltetrahydrofolate deformylase (FTHFD), EC 3.5.1.10
   10-Formyltetrahydrofolate + Water => Formate + proton + 5,6,7,8-Tetrahydrofolate  (cytosol)
   Genes: g.241367.CDS.3818

16. 5-Methyltetrahydrofolate:NAD+ Oxidoreductase / Ec:1.5.1.20 (r0792)
   5-Methyltetrahydrofolate + Nicotinamide adenine dinucleotide <=> 2 proton + 5,10-Methylenetetrahydrofolate + Nicotinamide adenine dinucleotide - reduced  (cytosol)
   Genes: g.241367.CDS.605

17. dihydropteroate synthase (FOLD3), EC 2.5.1.15
   2-Amino-4-hydroxy-6-hydroxymethyl-7,8-dihydropteridine diphosphate + 4-Aminobenzoate => Dihydropteroate + Diphosphate  (cytosol)
   Genes: g.241367.CDS.836 or g.241367.CDS.564

18. alkaline phosphatase (Dihydroneopterin) (AKP1), EC 3.1.3.1
   7,8-dihydroneopterin 3-triphosphate(4-) + 3 Water => Dihydroneopterin + 2 proton + 3 hydrogenphosphate  (cytosol)
   Genes: g.241367.CDS.3883 or g.241367.CDS.4449

19. dihydroneopterin aldolase (DHNPA)
   Dihydroneopterin => 2-Amino-4-hydroxy-6-hydroxymethyl-7,8-dihydropteridine + glycolaldehyde  (cytosol)
   Genes: g.241367.CDS.1100

20. 2-amino-4-hydroxy-6-hydroxymethyldihydropteridine diphosphokinase (HPPK)
   2-Amino-4-hydroxy-6-hydroxymethyl-7,8-dihydropteridine + ATP => 2-Amino-4-hydroxy-6-hydroxymethyl-7,8-dihydropteridine diphosphate + AMP + proton  (cytosol)
   Genes: g.241367.CDS.937

21. Dihydroneopterin triphosphate pyrophosphatase (DNTPPA), EC 3.6.1.67
   7,8-dihydroneopterin 3-triphosphate(4-) + Water => Dihydroneopterin monophosphate + proton + Diphosphate  (cytosol)
   Genes: g.241367.CDS.330

22. 5-Formethyltetrahydrofolate Cyclo-Ligase (FTHFCL), EC 6.3.3.2
   5-formyltetrahydrofolate(2-) + ATP => ADP + 5,10-Methenyltetrahydrofolate + hydrogenphosphate  (cytosol)
   Genes: g.241367.CDS.3441

23. GTP 7, 8-8, 9-Dihydrolase (r0120), EC 3.5.4.16
   GTP + Water => Formamidopyrimidine nucleoside triphosphate  (cytosol)
   Genes: g.241367.CDS.1740 or g.241367.CDS.2893

24. Formamidopyrimidine Nucleoside Triphosphate 7, 8-8, 9-Dihydrolase (r0775), EC 3.5.4.16
   Formamidopyrimidine nucleoside triphosphate + Water => 2,5-Diaminopyrimidine nucleoside triphosphate + Formate + proton  (cytosol)
   Genes: g.241367.CDS.1740 or g.241367.CDS.2893

25. GTP 7, 8-8, 9-Dihydrolase (r0777), EC 3.5.4.16
   2,5-Diaminopyrimidine nucleoside triphosphate => 2,5-Diamino-6-(5-triphosphoryl-3,4-trihydroxy-2-oxopentyl)- amino-4-oxopyrimidine  (cytosol)
   Genes: g.241367.CDS.1740 or g.241367.CDS.2893

26. 2-Amino-4-Hydroxy-6- (Erythro-1, 2, 3-Trihydroxypropyl) Dihydropteridine Triphosphate 7, 8-8, 9-Dihydrolase (r0708), EC 3.5.4.16
   7,8-dihydroneopterin 3-triphosphate(4-) + Water => 2,5-Diamino-6-(5-triphosphoryl-3,4-trihydroxy-2-oxopentyl)- amino-4-oxopyrimidine  (cytosol)
   Genes: g.241367.CDS.1740 or g.241367.CDS.2893